AGORA2 Streptococcus mutans KK21: Fatty acid oxidation
Organism: Streptococcus mutans KK21
11 reactions and 10 genes.

1. Acetyl Coenzyme A Carboxylase (ACCOAC), EC 6.4.1.2
   Acetyl-CoA + ATP + Bicarbonate => ADP + H+ + Malonyl-CoA + phosphate  (cytosol)
   Genes: D817_RS05140

2. Malonyl Coenzyme A-Acp Transacylase (MCOATA), EC 2.3.1.85
   acyl carrier protein + Malonyl-CoA <=> CoA + Malonyl-[acyl-carrier protein]  (cytosol)
   Genes: D817_RS03700 or D817_RS01925 or WP_002262535.1

3. Acylcoa Hydrolase, Cis, Cis-11, 14-Eicosadienoyl Coenzyme A (CE4843HYDc)
   cis,cis-11,14-eicosadienoyl-CoA + H2O => CoA + Cis,Cis-11,14-Eicosadienoic Acid + H+  (cytosol)
   Genes: D817_RS09160 or WP_002263487.1

4. (13Z,16Z)-Docosadi-13,16-enoyl-CoA hydrolase (DCOAH)
   (13Z,16Z)-Docosadi-13,16-enoyl-CoA + H2O <=> CoA + 13,16-Docosadienoic acid + 2 H+  (cytosol)
   Genes: WP_002263487.1 or D817_RS09160

5. fatty-acyl-ACP hydrolase (FA80ACPHi), EC 3.1.2.21
   H2O + Octanoyl-ACP (n-C8:0ACP) => acyl carrier protein + H+ + octanoate (n-C8:0)  (cytosol)
   Genes: WP_002263487.1 or D817_RS09160

6. Acetyl Coenzyme A Acp Transacylase (ACOATA), EC 2.3.1.38
   acyl carrier protein + Acetyl-CoA <=> Acetyl-ACP + CoA  (cytosol)
   Genes: D817_RS01910 and D817_RS01935

7. fatty-acyl-ACP hydrolase (FAACPH)
   Decanoyl-ACP (n-C10:0ACP) + H2O <=> acyl carrier protein + caprate + H+  (cytosol)
   Genes: WP_002263487.1 or D817_RS09160

8. Palmitoyl Coenzyme A Hydrolase (HMR_0366), EC 3.1.2.2
   clupanodonyl CoA + H2O => clupanodonic acid + CoA + H+  (cytosol)
   Genes: D817_RS09160 or WP_002263487.1

9. Palmitoyl Coenzyme A Hydrolase (HMR_0382), EC 3.1.2.2
   11Z,14Z,17Z-Eicosatrienoyl Coenzyme A + H2O => 11,14,17-Eicosatrienoic acid + CoA + H+  (cytosol)
   Genes: WP_002263487.1 or D817_RS09160

10. Palmitoyl Coenzyme A Hydrolase (HMR_0414), EC 3.1.2.2
   adrenyl coenzyme A + H2O => adrenic acid + CoA + H+  (cytosol)
   Genes: D817_RS09160 or WP_002263487.1

11. Palmitoyl-CoA:retinol O-acyltransferase (PCOAAT)
   O2 + Palmitoyl-CoA (n-C16:0CoA) + All-trans-Retinol => Retinyl Palmitate + CoA + H2O  (cytosol)
   Genes: WP_002262295.1 or D817_RS05015